cyclopropane fatty acid (CFA) biosynthesis in an organism or community that the file does not name
Subsystem of C_beijerinckii_791 (DriesClose/Validation-PaRMMoSaHN), a genome-scale metabolic model of an organism or community that the file does not name. It holds 5 reactions and 2 genes.

reaction | equation | compartment | EC | gene rule | PMID
rxn06373_c0: S-Adenosyl-L-methionine:unsaturated-phospholipid methyltransferase (cyclizing) | S-Adenosyl-L-methionine + Phospholipid olefinic fatty acid => H+ + S-Adenosyl-homocysteine + Phospholipid cyclopropane fatty acid | cytosol | 2.1.1.79 | HFBJIN_20955 or HFBJIN_25540 | -
rxn08206_c0: cyclopropane fatty acid synthase (Phosphatidylethanolamine, n-C16:0) | 2 S-Adenosyl-L-methionine + phosphatidylethanolamine dihexadec-9enoyl => 3 H+ + 2 S-Adenosyl-homocysteine + cyclopropane phosphatidylethanolamine dihexadec-9,10-cyclo-anoyl | cytosol | 2.1.1.79 | HFBJIN_20955 or HFBJIN_25540 | -
rxn08207_c0: cyclopropane fatty acid synthase (Phosphatidylglycerol, n-C16:0) | 2 S-Adenosyl-L-methionine + Phosphatidylglycerol dihexadec-9-enoyl => 2 H+ + 2 S-Adenosyl-homocysteine + cyclopropane phosphatidylglycerol dihexadec-9,10-cyclo-anoyl | cytosol | 2.1.1.79 | HFBJIN_20955 or HFBJIN_25540 | -
rxn08208_c0: cyclopropane fatty acid synthase (Phosphatidylethanolamine, n-C18:0) | 2 S-Adenosyl-L-methionine + phosphatidylethanolamine dioctadec-11-enoyl => 3 H+ + 2 S-Adenosyl-homocysteine + cyclopropane phosphatidylethanolamine dioctadec-11,12-cyclo-anoyl | cytosol | 2.1.1.79 | HFBJIN_20955 or HFBJIN_25540 | -
rxn08209_c0: cyclopropane fatty acid synthase (Phosphatidylglycerol, n-C18:0) | 2 S-Adenosyl-L-methionine + Phosphatidylglycerol dioctadec-11-enoyl => 2 H+ + 2 S-Adenosyl-homocysteine + cyclopropane phosphatidylglycerol dioctadec-11,12-cyclo-anoyl | cytosol | 2.1.1.79 | HFBJIN_20955 or HFBJIN_25540 | -